One subsystem of SW620_Zielinski_2017_core (PhysiCelldFBA/dfba_sbml_models), a genome-scale metabolic model of Homo sapiens: 4 reactions and 5 genes.
The model file names no subsystems; reactions are grouped by the subsystem or pathway that their identifiers have in BiGG, VMH, KEGG or MetaCyc, so a group may be only a fragment of its pathway.

1. glycine C-acetyltransferase, EC 2.3.1.29, 2.3.1.37
   Acetyl-CoA + Glycine ⇌ L-2-Amino-3-oxobutanoate + Coenzyme A  (mitochondrion)
   Genes: GCAT

2. glycine-cleavage complex (lipoylprotein), mitochondrial, EC 1.4.4.2
   Glycine + H+ + Lipoylprotein ⇌ S-Aminomethyldihydrolipoylprotein + CO2  (mitochondrion)
   Genes: AMT and DLD and GCSH and GLDC

3. glycine-cleavage complex (lipoylprotein) irreversible, mitochondrial, EC 2.1.2.10
   S-Aminomethyldihydrolipoylprotein + 5,6,7,8-Tetrahydrofolate → Dihydrolipolprotein + 5,10-Methylenetetrahydrofolate + Ammonium  (mitochondrion)
   Genes: AMT and DLD and GCSH and GLDC

4. glycine-cleavage complex (lipoylprotein), mitochondrial, EC 1.8.1.4
   Dihydrolipolprotein + Nicotinamide adenine dinucleotide ⇌ H+ + Lipoylprotein + Nicotinamide adenine dinucleotide - reduced  (mitochondrion)
   Genes: AMT and DLD and GCSH and GLDC

Subsystem: Glycine, serine and threonine metabolism